AGORA2 Bifidobacterium breve ERR2230051: Exchange/demand reaction
Organism: Bifidobacterium breve ERR2230051
164 reactions and 103 genes.

- ATP + Water → ADP + proton + hydrogenphosphate in the cytosol. Demand for ATP, Cytosolic, no gene assigned.
- → DNA replication in the cytosol. DNA replication, encoded by ERR2230051.contigs.RAST.CDS.491 and unknown genes and ERR2230051.contigs.RAST.CDS.676 and ERR2230051.contigs.RAST.CDS.1573 and ERR2230051.contigs.RAST.CDS.1826 and ERR2230051.contigs.RAST.CDS.61 and ERR2230051.contigs.RAST.CDS.1764 and ERR2230051.contigs.RAST.CDS.922 and ERR2230051.contigs.RAST.CDS.1871 and ERR2230051.contigs.RAST.CDS.1820 and ERR2230051.contigs.RAST.CDS.1604 and ERR2230051.contigs.RAST.CDS.680 and ERR2230051.contigs.RAST.CDS.322 and ERR2230051.contigs.RAST.CDS.1765 and unknown gene and (ERR2230051.contigs.RAST.CDS.121 or ERR2230051.contigs.RAST.CDS.1519 or ERR2230051.contigs.RAST.CDS.188) and ERR2230051.contigs.RAST.CDS.675 and ERR2230051.contigs.RAST.CDS.231 and unknown gene and ERR2230051.contigs.RAST.CDS.1745 and ERR2230051.contigs.RAST.CDS.1571 and ERR2230051.contigs.RAST.CDS.679.
- → Protein biosynthesis in the cytosol. Protein biosynthesis, encoded by ERR2230051.contigs.RAST.CDS.1212 and ERR2230051.contigs.RAST.CDS.910 and ERR2230051.contigs.RAST.CDS.165 and ERR2230051.contigs.RAST.CDS.615 and ERR2230051.contigs.RAST.CDS.1225 and ERR2230051.contigs.RAST.CDS.1190 and ERR2230051.contigs.RAST.CDS.1554 and ERR2230051.contigs.RAST.CDS.1214 and ERR2230051.contigs.RAST.CDS.1203 and ERR2230051.contigs.RAST.CDS.1198 and ERR2230051.contigs.RAST.CDS.1256 and ERR2230051.contigs.RAST.CDS.115 and ERR2230051.contigs.RAST.CDS.1760 and unknown gene and ERR2230051.contigs.RAST.CDS.1149 and ERR2230051.contigs.RAST.CDS.1210 and ERR2230051.contigs.RAST.CDS.1218 and ERR2230051.contigs.RAST.CDS.1759 and ERR2230051.contigs.RAST.CDS.1217 and ERR2230051.contigs.RAST.CDS.1506 and ERR2230051.contigs.RAST.CDS.487 and ERR2230051.contigs.RAST.CDS.134 and ERR2230051.contigs.RAST.CDS.1298 and unknown gene and ERR2230051.contigs.RAST.CDS.1209 and unknown gene and ERR2230051.contigs.RAST.CDS.1329 and ERR2230051.contigs.RAST.CDS.130 and ERR2230051.contigs.RAST.CDS.1201 and ERR2230051.contigs.RAST.CDS.888 and ERR2230051.contigs.RAST.CDS.1075 and ERR2230051.contigs.RAST.CDS.445 and ERR2230051.contigs.RAST.CDS.1206 and ERR2230051.contigs.RAST.CDS.1216 and ERR2230051.contigs.RAST.CDS.1211 and ERR2230051.contigs.RAST.CDS.1215 and ERR2230051.contigs.RAST.CDS.278 and ERR2230051.contigs.RAST.CDS.1504 and ERR2230051.contigs.RAST.CDS.1518 and ERR2230051.contigs.RAST.CDS.1309 and ERR2230051.contigs.RAST.CDS.1205 and ERR2230051.contigs.RAST.CDS.226 and ERR2230051.contigs.RAST.CDS.1055 and ERR2230051.contigs.RAST.CDS.1938 and ERR2230051.contigs.RAST.CDS.1505 and unknown gene and ERR2230051.contigs.RAST.CDS.1202 and ERR2230051.contigs.RAST.CDS.1308 and unknown gene and ERR2230051.contigs.RAST.CDS.1207 and ERR2230051.contigs.RAST.CDS.1520 and ERR2230051.contigs.RAST.CDS.1868 and ERR2230051.contigs.RAST.CDS.1200 and ERR2230051.contigs.RAST.CDS.1414 and ERR2230051.contigs.RAST.CDS.477 and ERR2230051.contigs.RAST.CDS.911 and ERR2230051.contigs.RAST.CDS.1208 and ERR2230051.contigs.RAST.CDS.324 and ERR2230051.contigs.RAST.CDS.1001 and ERR2230051.contigs.RAST.CDS.1226 and ERR2230051.contigs.RAST.CDS.376 and ERR2230051.contigs.RAST.CDS.1192 and ERR2230051.contigs.RAST.CDS.1255 and ERR2230051.contigs.RAST.CDS.1204 and ERR2230051.contigs.RAST.CDS.1000 and ERR2230051.contigs.RAST.CDS.1278 and ERR2230051.contigs.RAST.CDS.1488 and ERR2230051.contigs.RAST.CDS.1194 and ERR2230051.contigs.RAST.CDS.142 and ERR2230051.contigs.RAST.CDS.1245 and ERR2230051.contigs.RAST.CDS.681 and ERR2230051.contigs.RAST.CDS.1165 and ERR2230051.contigs.RAST.CDS.277 and ERR2230051.contigs.RAST.CDS.1193 and ERR2230051.contigs.RAST.CDS.1213 and ERR2230051.contigs.RAST.CDS.1199 and ERR2230051.contigs.RAST.CDS.1517.
- → RNA transcription in the cytosol. RNA transcription, encoded by ERR2230051.contigs.RAST.CDS.1819 and ERR2230051.contigs.RAST.CDS.1191 and ERR2230051.contigs.RAST.CDS.572 and ERR2230051.contigs.RAST.CDS.569 and unknown genes and ERR2230051.contigs.RAST.CDS.1183 and ERR2230051.contigs.RAST.CDS.692 and ERR2230051.contigs.RAST.CDS.1275 and ERR2230051.contigs.RAST.CDS.141 and ERR2230051.contigs.RAST.CDS.568 and unknown gene and ERR2230051.contigs.RAST.CDS.682.
Boundary reactions, cytosol, leaves the system: 4-Hydroxy-benzyl alcohol; 5-deoxyribose; 5-Methylthio-D-ribose; glycolaldehyde.
Boundary reactions, cytosol, both ways: 4,5-dihydroxy-2,3-pentanedione; Produced biomass; Peptidoglycan polymer (n-1 subunits); 5,6-Dimethylbenzimidazole.
Boundary reactions, extracellular space, both ways: (S)-propane-1,2-diol; meso-2,6-Diaminoheptanedioate; 4-Aminobenzoate; 5-Methyltetrahydrofolate; chenodeoxycholate; lithocholate; taurolithocholate; Glycodeoxycholic Acid; Acetate; Acetaldehyde; N-acetyl-D-glucosamine; Adenine; Adenosylcobalamin; L-alanine; L-alanyl-L-aspartate; L-alanyl-L-glutamine; L-alanyl-L-glutamate; L-alanylglycine; L-alanyl-L-histidine; L-alanyl-L-leucine; L-alanyl-L-threonine; Allantoin; Amylopectin, 900 repeat units; amylose (n=300 repeat units, alpha-1,4-glc); L-arabinose; Arbutin; L-arginine; L-aspartate; Biotin; benzoate; Benzamide; calcium(2+); Cob(I)alamin; Cadmium; Cellotetrose; L-cysteinylglycine; Cholate; Chloride; Carbon dioxide; Co2+; cytosine; Cu2+; L-cysteine; deoxycholic acid; Dextrin; glycochenodeoxycholate; 2-deoxy-D-ribose; Ethanol; Fe2+; Fe3+; Folate; Formate; D-Fructose; L-fucose; Fumarate; D-Galactose; Galactan (ECMDB21653); D-Galactosamine; galactitol; D-Glucosamine; glycocholate; D-glucose; L-glutamate; Glycine; Glycyl-L-asparagine; Glycyl-L-aspartate; Glycerol; Glycerol 3-phosphate; Gly-Cys; Glycyl-L-glutamine; Glycyl-L-glutamate; Glycylleucine; Glycyl-L-methionine; Glycylphenylalanine; Glycylproline; Glycyl-L-tyrosine; proton; Water; Hg2+; L-histidine; Hypoxanthine; L-isoleucine; Isomaltose, Brachiose; potassium; Kestose (2 fru, 1 glc inulin-type fructo-oligosaccharide); Kestopentaose (4 fru, 1 glc inulin-type fructo-oligosaccharide); Kestotetraose (3 fru, 1 glc inulin-type fructo-oligosaccharide); L-lactate; Lactose; L-leucine; linoleate; L-lysine; Maltose; Maltohexaose; maltotriose; D-Mannose; Melibiose; D-Methionine; L-methionine; L-methionyl-L-alanine; L-methionine-R-sulfoxide; L-Methionine Sulfoxide; magnesium; Mn2+; D-Mannitol; Menaquinone 7; Sodium; Nicotinate; Ammonium; O2; octadecanoate (n-C18:0); Orotate; Lead; L-phenylalanine; Protoheme; hydrogenphosphate; (R)-Pantothenate; Diphosphate; L-proline; Pyridoxamine; Pyridoxal; Pyridoxine; Raffinose; D-ribose; Riboflavin; Salicin; D-glucitol; L-serine; sulfate; Spermidine; starch, structure 1 (1,6-{7[1,4-Glc], 4[1,4-Glc]}); starch, structure 2 (1,6-{2[1,4-Glc], [1,4-Glc]}); Stachyose; Succinate; Sucrose; Taurine; taurocholate; taurochenodeoxycholate; Taurodeoxycholic acid; 5,6,7,8-Tetrahydrofolate; Thiamin; L-threonine; Trehalose; L-tryptophan; L-tyrosine; uracil; Urea; L-valine; Xanthine; aldehydo-D-xylose.
Boundary reactions, extracellular space, both ways: Xylooligosaccharide, xylotetraose; Zinc.